Alanine, aspartate and glutamate metabolism in Bifidobacterium margollesii
Subsystem of 2020964.0 (lanl/friendlyNets), a genome-scale metabolic model of Bifidobacterium margollesii. It holds 14 reactions and 26 genes.
The model file names no subsystems; reactions are grouped by the subsystem or pathway that their identifiers have in BiGG, VMH, KEGG or MetaCyc, so a group may be only a fragment of its pathway.

1. Succinate-semialdehyde:NAD+ oxidoreductase, EC 1.2.1.16, 1.2.1.24
   H2O + NAD + 4-Oxobutanoate => NADH + Succinate + 2 H+  (cytosol)
   Genes: WP_101617236.1 or WP_101617234.1

2. Carbon-dioxide:ammonia ligase (ADP-forming,carbamate-phosphorylating), EC 6.3.4.16, 6.3.4.16-
   H2O + 2 ATP + CO2 + NH3 => Carbamoylphosphate + 2 ADP + Phosphate + 3 H+  (cytosol)
   Genes: WP_100513660.1

3. L-Asparagine amidohydrolase, EC 3.5.1.1, 3.5.1.38
   H2O + L-Asparagine => NH3 + L-Aspartate  (cytosol)
   Genes: WP_101617262.1

4. L-Aspartic acid:oxygen oxidoreductase (deaminating), EC 1.4.3.16, 1.4.3.2
   O2 + H2O + L-Aspartate => NH3 + H2O2 + Oxaloacetate  (cytosol)
   Genes: WP_101617200.1

5. L-Aspartate:2-oxoglutarate aminotransferase, EC 2.6.1.1
   2-Oxoglutarate + L-Aspartate <=> L-Glutamate + Oxaloacetate  (cytosol)
   Genes: WP_101614475.1 or WP_165782767.1 or WP_101614991.1 or WP_133124931.1 or WP_101614831.1 or WP_101615953.1 or WP_101614991.1

6. L-Alanine:2-oxoglutarate aminotransferase, EC 2.6.1.2
   2-Oxoglutarate + L-Alanine <=> Pyruvate + L-Glutamate  (cytosol)
   Genes: WP_101616630.1 or WP_101616211.1

7. L-glutamine:D-fructose-6-phosphate isomerase (deaminating), EC 2.6.1.16
   L-Glutamine + D-fructose-6-phosphate <=> L-Glutamate + D-Glucosamine phosphate  (cytosol)
   Genes: WP_101615903.1

8. L-Glutamate:ammonia ligase (ADP-forming), EC 6.3.1.2
   ATP + NH3 + L-Glutamate => ADP + Phosphate + L-Glutamine + H+  (cytosol)
   Genes: WP_101615431.1 or WP_243390264.1

9. L-Glutamine amidohydrolase, EC 3.5.1.2, 3.5.1.38, 6.3.5.4
   H2O + L-Glutamine => NH3 + L-Glutamate  (cytosol)
   Genes: WP_101616768.1 or WP_101616812.1 or WP_101617768.1

10. L-Glutamate:NADP+ oxidoreductase (deaminating), EC 1.4.1.3, 1.4.1.4
   H2O + NADP + L-Glutamate <=> NADPH + NH3 + 2-Oxoglutarate + H+  (cytosol)
   Genes: WP_101617095.1 or WP_101616518.1 or WP_101616705.1

11. L-Glutamate:NADP+ oxidoreductase (transaminating), EC 1.4.1.13
   NADP + 2 L-Glutamate <=> NADPH + 2-Oxoglutarate + L-Glutamine + H+  (cytosol)
   Genes: WP_101616518.1 and WP_101616705.1

12. L-Citrulline:L-aspartate ligase (AMP-forming), EC 6.3.4.5
   Citrulline + ATP + L-Aspartate => PPi + AMP + 2 H+ + L-Argininosuccinate  (cytosol)
   Genes: WP_101616193.1

13. 2-(Nomega-L-arginino)succinate arginine-lyase (fumarate-forming), EC 4.3.2.1
   L-Argininosuccinate <=> L-Arginine + Fumarate  (cytosol)
   Genes: WP_101617484.1

14. L-Aspartate ammonia-lyase, EC 3.5.1.38, 4.3.1.1
   L-Aspartate <=> NH3 + Fumarate  (cytosol)
   Genes: WP_101616950.1 or WP_165782719.1

Genes: WP_101617200.1, WP_101616630.1, WP_101616211.1, WP_101617484.1, WP_101615903.1, WP_101617236.1, WP_101617234.1, WP_101615431.1, WP_243390264.1, WP_100513660.1, WP_101616768.1, WP_101616812.1, WP_101617768.1, WP_101617095.1, WP_101616518.1, WP_101616705.1, WP_101614475.1, WP_165782767.1, WP_101614991.1, WP_133124931.1, WP_101614831.1, WP_101615953.1, WP_101616193.1, WP_101617262.1, WP_101616950.1, WP_165782719.1